KBase model GCF_000008465.1: Lysine degradation
Organism: Idiomarina loihiensis L2TR
3 reactions and 3 genes.
The model file names no subsystems; reactions are grouped by the subsystem or pathway that their identifiers have in BiGG, VMH, KEGG or MetaCyc, so a group may be only a fragment of its pathway.

1. 6-Amino-2-oxohexanoate cyclation
   2-Oxo-6-aminocaproate -> H2O + H+ + delta1-Piperideine-2-carboxylate  (cytosol)

2. L-Lysine 2,3-aminomutase, EC 5.4.3.2
   L-Lysine <-> L-beta-Lysine  (cytosol)
   Genes: epmB [IL_RS11700]

3. Butanoyl-CoA:(acceptor) 2,3-oxidoreductase, EC 1.3.1.44, 1.3.8.1
   NADH + H+ + Crotonyl-CoA -> NAD + Butyryl-CoA  (cytosol)
   Genes: fadE [IL_RS08510] and IL_RS04660

Genes: epmB, fadE, IL_RS04660